Organism: Escherichia coli str. K-12 substr. DH10B
Category: Metabolite Pathway / Metabolic

Description
Phospholipids are membrane components in E. coli. The major phospholipids of E. coli are phosphatidylethanolamine, phosphatidylglycerol, and cardiolipin. All phospholipids contain sn-glycerol-3-phosphate esterified with fatty acids at the sn-1 and sn-2 positions. The reaction starts from a glycerone phosphate (dihydroxyacetone phosphate) produced in glycolysis. The glycerone phosphate is transformed into an sn-glycerol 3-phosphate (glycerol 3 phosphate) by NADPH-driven glycerol-3-phosphate dehydrogenase. sn-Glycerol 3-phosphate is transformed to a 1-acyl-sn-glycerol 3-phosphate (lysophosphatidic acid). This can be achieved by an sn-glycerol-3-phosphate acyltransferase that interacts either with a long-chain acyl-CoA or with an acyl-[acp]. The 1-acyl-sn-glycerol 3-phosphate is transformed into a 1,2-diacyl-sn-glycerol 3-phosphate (phosphatidic acid) through a 1-acylglycerol-3-phosphate O-acyltransferase. This compound is then converted into a CPD-diacylglycerol through a CTP phosphatidate cytididyltransferase. CPD-diacylglycerol can be transformed either into an L-1-phosphatidylserine or an L-1-phosphatidylglycerol-phosphate through a phosphatidylserine synthase or a phosphatidylglycerophosphate synthase, respectively. The L-1-phosphatidylserine transforms into L-1-phosphatidylethanolamine through a phosphatidylserine decarboxylase. On the other hand, L-1-phosphatidylglycerol-phosphate gets transformed into an L-1-phosphatidyl-glycerol through a phosphatidylglycerophosphatase. These 2 products combine to produce a cardiolipin and an ethanolamine. The L-1 phosphatidyl-glycerol can also interact with cardiolipin synthase resulting in a glycerol and a cardiolipin.

References
PMID 8041620, PMID 9278503, PMID 16738553, PMID 10074094, PMID 6251087, PMID 6997313, PMID 1557036, PMID 2995358, PMID 2002065, PMID 9205837, PMID 3042771, PMID 7610040, PMID 3003065, PMID 8195097, PMID 9097040, PMID 2846511, PMID 8940025

Pathway: Phospholipid Biosynthesis CL(14:0/16:0/14:0/19:0cycw7) (SMP0603013)